KBase model GCF_000012085.2: Terpenoid backbone biosynthesis
Organism: Borrelia turicatae 91E135
10 reactions and 6 genes.
The model file names no subsystems; reactions are grouped by the subsystem or pathway that their identifiers have in BiGG, VMH, KEGG or MetaCyc, so a group may be only a fragment of its pathway.

1. (R)-Mevalonate:NADP+ oxidoreductase (CoA acylating), EC 1.1.1.34
   2 NADPH + 2 H+ + HMG-CoA -> 2 NADP + CoA + Mevalonic acid  (cytosol)

2. ATP:(R)-mevalonate 5-phosphotransferase, EC 2.7.1.36
   ATP + Mevalonic acid <-> ADP + H+ + 5-phosphomevalonate  (cytosol)
   Genes: BT0_RS03480

3. ATP:(R)-5-phosphomevalonate phosphotransferase, EC 2.7.4.2
   ATP + H+ + 5-phosphomevalonate <-> ADP + 5-diphosphomevalonate  (cytosol)
   Genes: BT0_RS03475

4. ATP:(R)-5-diphosphomevalonate carboxy-lyase (adding ATP; isopentenyl-diphosphate-forming), EC 4.1.1.33
   ATP + 5-diphosphomevalonate -> ADP + Phosphate + CO2 + Isopentenyldiphosphate  (cytosol)
   Genes: BT0_RS03470

5. trans,trans-Farnesyl-diphosphate:isopentenyl-diphosphate farnesyltranstransferase, EC 2.5.1.29
   Isopentenyldiphosphate + Farnesyldiphosphate -> PPi + H+ + Geranylgeranyl diphosphate  (cytosol)
   Genes: BT0_RS01565

6. Isopentenyl-diphosphate delta3-delta2-isomerase, EC 5.3.3.2
   Isopentenyldiphosphate <-> DMAPP  (cytosol)
   Genes: BT0_RS03460

7. Dimethylallyl-diphosphate:isopentenyl-diphosphate, EC 2.5.1.1
   Isopentenyldiphosphate + DMAPP -> PPi + H+ + Geranyldiphosphate  (cytosol)
   Genes: BT0_RS01565

8. Geranyl-diphosphate:isopentenyl-diphosphate geranyltrans-transferase, EC 2.5.1.10
   Isopentenyldiphosphate + Geranyldiphosphate -> PPi + H+ + Farnesyldiphosphate  (cytosol)
   Genes: BT0_RS01565

9. Undecaprenyl diphosphate synthase, EC 2.5.1.31
   8 Isopentenyldiphosphate + Farnesyldiphosphate <-> 8 PPi + 8 H+ + Bactoprenyl diphosphate  (cytosol)
   Genes: BT0_RS00590

10. (2E,6E)-farnesyl-diphosphate:isopentenyl-diphosphate farnesyltranstransferase (adding 3 isopentenyl units), EC 2.5.1.83
   3 Isopentenyldiphosphate + Farnesyldiphosphate -> 3 PPi + 3 H+ + all-trans-Hexaprenyl diphosphate  (cytosol)